Steroid hormone biosynthesis in Bacillus cereus (strain 03BB102)
Subsystem of Path2Models BMID000000140681, a genome-scale metabolic model of Bacillus cereus (strain 03BB102). It holds 3 reactions and 2 genes.
The model assigns no subsystems; reactions are grouped by the KEGG pathway of their KEGG reaction, so a group may be only a fragment of its pathway. Arrows are two-way because the pipeline did not curate directions.

- H(+) + androstenedione + NADPH <=> testosterone + NADP(+) in the intracellular. Testosterone:NADP+ 17-oxidoreductase (EC 1.1.1.239, 1.1.1.51, 1.1.1.62, 1.1.1.63, 1.1.1.64), encoded by MetaCyc_GH22_3221_MONOMER. KEGG R01838.
- H(+) + 5alpha-androstane-3,17-dione + NADPH <=> NADP(+) + androsterone in the intracellular. Androsterone:NADP+ oxidoreductase (EC 1.1.1.209, 1.1.1.213, 1.1.1.50), encoded by MetaCyc_GH22_4146_MONOMER. KEGG R02477.
- H(+) + NADH(2-) + progesterone <=> pregnenolone + NAD(+) in the intracellular. Pregnenolone:NAD+ 3-oxidoreductase (EC 1.1.1.145, 1.1.1.51, 5.3.3.1), encoded by MetaCyc_GH22_3221_MONOMER. KEGG R02216.